One subsystem of AGORA2 Lachnoclostridium nov ERR2230109, a genome-scale metabolic model of Lachnoclostridium nov ERR2230109, version 2.01: 7 reactions and 9 genes.
Reactions are grouped by the subsystem they have in other AGORA2 strains.

- D-Glutamate <-> L-glutamate in the cytoplasm. glutamate racemase (EC 5.1.1.3), encoded by ERR2230109.contigs.RAST.CDS.1491.
- ATP + L-glutamate + Ammonium -> ADP + L-glutamine + proton + hydrogenphosphate in the cytoplasm. Glutamine Synthetase (EC 6.3.1.2), encoded by ERR2230109.contigs.RAST.CDS.1365 or ERR2230109.contigs.RAST.CDS.650.
- L-glutamine + Water -> L-glutamate + Ammonium in the cytoplasm. glutaminase (EC 1.4.1.13, 1.4.7.1, 3.5.1.2, 3.5.1.38, 4.3.3.6, 6.3.4.2, 6.3.5.2, 6.3.5.4, 6.3.5.5), encoded by ERR2230109.contigs.RAST.CDS.2779.
- L-glutamate + Water + Nicotinamide adenine dinucleotide phosphate <-> 2-Oxoglutarate + proton + Nicotinamide adenine dinucleotide phosphate - reduced + Ammonium in the cytoplasm. glutamate dehydrogenase (NADP) (EC 1.4.1.4), encoded by ERR2230109.contigs.RAST.CDS.2753.
- 2 L-glutamate + Nicotinamide adenine dinucleotide phosphate <-> 2-Oxoglutarate + L-glutamine + proton + Nicotinamide adenine dinucleotide phosphate - reduced in the cytoplasm. L-Glutamate:NADP+ oxidoreductase (transaminating) (EC 1.4.1.13), encoded by ERR2230109.contigs.RAST.CDS.965 and (ERR2230109.contigs.RAST.CDS.964 or ERR2230109.contigs.RAST.CDS.1942).
- 1-Pyrroline-5-carboxylate + 2 Water + Nicotinamide adenine dinucleotide -> L-glutamate + proton + Nicotinamide adenine dinucleotide - reduced in the cytoplasm. 1-pyrroline-5-carboxylate dehydrogenase (EC 1.5.1.12), encoded by ERR2230109.contigs.RAST.CDS.1926.
- L-Glutamate 5-semialdehyde + Water + Nicotinamide adenine dinucleotide -> L-glutamate + 2 proton + Nicotinamide adenine dinucleotide - reduced in the cytoplasm. 1-pyrroline-5-carboxylate dehydrogenase (EC 1.5.1.12), encoded by ERR2230109.contigs.RAST.CDS.1926.

Genes: ERR2230109.contigs.RAST.CDS.1365, ERR2230109.contigs.RAST.CDS.650, ERR2230109.contigs.RAST.CDS.2753, ERR2230109.contigs.RAST.CDS.2779, ERR2230109.contigs.RAST.CDS.965, ERR2230109.contigs.RAST.CDS.964, ERR2230109.contigs.RAST.CDS.1942, ERR2230109.contigs.RAST.CDS.1491, ERR2230109.contigs.RAST.CDS.1926

Subsystem: Glutamate metabolism